One subsystem of BF (cumbof/muODE), a genome-scale metabolic model of an organism or community that the file does not name: 16 reactions and 6 genes.

1. methyloxaloacetate carboxy-lyase (2-oxobutanoate-forming), EC 4.1.1.112
   H+ + Methyloxaloacetate → CO2 + 2-Oxobutyrate  (cytosol)
   Genes: CR626927_1_2751 or CR626927_1_3061
   KEGG R00995; MetaNetX MNXR106780

2. (S)-2-Aceto-2-hydroxybutanoate pyruvate-lyase (carboxylating), EC 2.2.1.6
   2-Hydroxyethyl-ThPP + 2-Oxobutyrate ⇌ TPP + 2-Aceto-2-hydroxybutanoate  (cytosol)
   Genes: CR626927_1_3151 or CR626927_1_3490

3. pyruvate:thiamin diphosphate acetaldehydetransferase (decarboxylating), EC 2.2.1.6
   Pyruvate + H+ + TPP → CO2 + 2-Hydroxyethyl-ThPP  (cytosol)
   Genes: CR626927_1_3151 or CR626927_1_3490
   KEGG R00014; MetaNetX MNXR102428

4. 2-Acetolactate pyruvate-lyase (carboxylating), EC 2.2.1.6
   ALCTT + TPP ⇌ Pyruvate + 2-Hydroxyethyl-ThPP  (cytosol)
   Genes: CR626927_1_3151 or CR626927_1_3490
   KEGG R03050; MetaNetX MNXR107912

5. pyruvate:pyruvate acetaldehydetransferase (decarboxylating), EC 2.2.1.6
   2 Pyruvate + H+ → CO2 + ALCTT  (cytosol)
   Genes: CR626927_1_3151 or CR626927_1_3490
   KEGG R00006; MetaNetX MNXR106335

6. pyruvate:2-oxobutanoate acetaldehydetransferase (decarboxylating), EC 2.2.1.6
   Pyruvate + H+ + 2-Oxobutyrate → CO2 + 2-Aceto-2-hydroxybutanoate  (cytosol)
   Genes: CR626927_1_3151 or CR626927_1_3490

7. ketol-acid reductoisomerase (2-Acetolactate), EC 1.1.1.383
   H+ + NADPH + 2-Aceto-2-hydroxybutanoate ⇌ NADP + 2,3-Dihydroxy-3-methylvalerate  (cytosol)

8. (R)-2,3-Dihydroxy-3-methylpentanoate hydro-lyase, EC 4.2.1.9
   2,3-Dihydroxy-3-methylvalerate → H2O + 3MOP  (cytosol)
   Genes: CR626927_1_3491

9. L-Isoleucine:2-oxoglutarate aminotransferase, EC 2.6.1.42
   2-Oxoglutarate + L-Isoleucine ⇌ L-Glutamate + 3MOP  (cytosol)
   Genes: CR626927_1_3707
   KEGG R02199; MetaNetX MNXR96228

10. L-Leucine:2-oxoglutarate aminotransferase, EC 2.6.1.42
   2-Oxoglutarate + L-Leucine ⇌ L-Glutamate + 4MOP  (cytosol)
   Genes: CR626927_1_3707
   KEGG R01090; MetaNetX MNXR96229

11. L-Valine:2-oxoglutarate aminotransferase, EC 2.6.1.42
   2-Oxoglutarate + L-Valine ⇌ L-Glutamate + 3-Methyl-2-oxobutanoate  (cytosol)
   Genes: CR626927_1_3707
   KEGG R01214; MetaNetX MNXR96230

12. dihydroxy-acid dehydratase (2,3-dihydroxy-3-methylpentanoate), EC 4.2.1.9
   2,3-Dihydroxy-3-methylvalerate → H2O + (R)-2-Oxo-3-methylpentanoate  (cytosol)
   Genes: CR626927_1_3491

13. pyruvate:pyruvate acetaldehydetransferase (decarboxylating), EC 2.2.1.6
   2 Pyruvate + H+ → CO2 + (2S)-2-hydroxy-2-methyl-3-oxobutanoate  (cytosol)
   Genes: CR626927_1_3151 or CR626927_1_3490

14. (S)-2-Acetolactate pyruvate-lyase (carboxylating), EC 2.2.1.6
   TPP + (2S)-2-hydroxy-2-methyl-3-oxobutanoate ⇌ Pyruvate + 2-Hydroxyethyl-ThPP  (cytosol)
   Genes: CR626927_1_3151 or CR626927_1_3490

15. 2,3-Dihydroxy-3-methylbutanoate hydro-lyase, EC 4.2.1.9
   2,3-Dihydroxy-isovalerate → H2O + 3-Methyl-2-oxobutanoate  (cytosol)
   Genes: CR626927_1_3491
   KEGG R01209; MetaNetX MNXR106867

16. (R)-2,3-Dihydroxy-3-methylbutanoate hydro-lyase, EC 4.2.1.9
   (2R)-2,3-dihydroxy-3-methylbutanoate → H2O + 3-Methyl-2-oxobutanoate  (cytosol)
   Genes: CR626927_1_3491

Genes: CR626927_1_3151, CR626927_1_3490, CR626927_1_2751, CR626927_1_3061, CR626927_1_3707, CR626927_1_3491

Subsystem: L-isoleucine biosynthesis III